Glycolysis / Gluconeogenesis in Clostridium beijerinckii
Subsystem of all_models_refined (auz107/DS_Lab), a genome-scale metabolic model of Clostridium beijerinckii. It holds 8 reactions and 14 genes.

- h2o + salc6p => 2hymeph + g6p in the cytosol. 6-phospho-beta-glucosidase (EC 3.2.1.86), encoded by Cbei_4805 or Cbei_0700.
- arbt6p + h2o => g6p + hqn in the cytosol. Arbutin 6-phosphate glucohydrolase (EC 3.2.1.86), encoded by Cbei_4805 or Cbei_0701.
- etoh + nad <=> acald + h + nadh in the cytosol. ALCD2, encoded by Cbei_0305.
- etoh + h2o2 => acald + 2 h2o in the cytosol. CAT2, encoded by Cbei_4834.
- g3p + h2o + nadp => 3pg + 2 h + nadph in the cytosol. DGPR, encoded by Cbei_2282 or Cbei_2572.
- 2pg <=> 3pg in the cytosol. Phosphoglycerate mutase (EC 5.4.2.1, 5.4.2.11, 5.4.2.12), encoded by Cbei_0600 or Cbei_1759 or Cbei_3424 or Cbei_3922.
- 2pg <=> h2o + pep in the cytosol. Enolase (EC 4.2.1.11), encoded by Cbei_0602 or Cbei_3627.
- g3p + nad + pi <=> 13dpg + h + nadh in the cytosol. Glyceraldehyde-3-phosphate dehydrogenase (EC 1.2.1.12, 1.2.1.59), encoded by Cbei_0597.